One subsystem of Skeletal Muscle ['T3(81363)'] (ACabbia/tissueModels-distance), a genome-scale metabolic model of an organism or community that the file does not name: 126 reactions.
The model file names no subsystems; reactions are grouped by the subsystem or pathway that their identifiers have in BiGG, VMH, KEGG or MetaCyc, so a group may be only a fragment of its pathway.

Boundary reactions, extracellular space, both ways: gamma-aminobutyric acid; 4-hydroxyphenylacetate; 5-methyltetrahydrofolate(2-); L-arabinitol; acetate; acetoacetate; acetaldehyde; adenosine; 2-oxoglutarate(2-); L-alanine; AMP(2-); L-arabinose; L-argininium(1+); L-asparagine; L-aspartate(1-); (R)-3-hydroxybutyrate; biotinate; butyrate; calcium(2+); choline; cholesterol; citrate(3-); chloride; carbon dioxide; (R)-carnitine; L-cysteine; 2'-deoxyadenosine; 2'-deoxycytidine; glycochenodeoxycholate; 2-deoxy-D-ribose; 2'-deoxyuridine; ethanol; iron(2+); iron(3+); folic acid; formate; D-fructose; D-galactose; D-glucosamine; glycocholate; L-glutamine; L-glutamate(1-); glycine; glycerol; glycogen, structure 2 (glycogenin-1,6-{7[1,4-Glc], 4[1,4-Glc]}); glycogen, structure 4 (glycogenin-1,6-{2[1,4-Glc], [1,4-Glc]}); guanosine; glutathione disulfide(2-); glutathionate(1-); water; hydrogen peroxide; hyaluronic acid; 3-(4-deoxy-beta-D-gluc-4-enosyluronic acid)-N-acetyl-D-glucosamine; palmitate; L-histidine; histaminium; hypoxanthine; L-isoleucine; myo-inositol; inosine; potassium(1+); (R)-lactate; (S)-lactate; lactose; L-cystine; L-leucine; linoleate; alpha-linolenate; gamma-linolenate; L-lysinium(1+); maltose; alpha-maltotriose; D-mannose; methanol; L-methionine; sodium(1+); nicotinic acid; NADP(3-); nicotinamide; ammonium; dioxygen; stearate; oleate; ornithine; oxalate(2-); L-phenylalanine; ferroheme b; hydrogenphosphate; pantothenic acid; propionate; L-proline; pyridoxaminium(1+); pyridoxal; pyridoxine; pyruvate; D-ribose; riboflavin; L-serine; sulfate; starch, structure 1 (1,6-{7[1,4-Glc], 4[1,4-Glc]}); starch, structure 2 (1,6-{2[1,4-Glc], [1,4-Glc]}); succinate(2-); sucrose; taurine; taurocholate; (6S)-5,6,7,8-tetrahydrofolate(2-); thiamine(1+); L-threonine; thymidine; L-tryptophan; myristate; L-tyrosine; uracil; Urea; uridine; L-valine; xylitol; formaldehyde; 1,4-butanediammonium; pyridoxal 5'-phosphate(2-); spermidine(3+); dodecanoate; 5'-S-methyl-5'-thioadenosine; S-adenosyl-L-homocysteine; sn-glycerol 3-phosphate(2-); fluvastatin.

Subsystem: Exchange/demand reaction